Alanine, aspartate and glutamate metabolism in Gardnerella vaginalis JCP8481A
Subsystem of 1261069.4 (emmamglass/bacterialvaginosis_interactions), a genome-scale metabolic model of Gardnerella vaginalis JCP8481A. It holds 11 reactions and 17 genes.
The model file names no subsystems; reactions are grouped by the subsystem or pathway that their identifiers have in BiGG, VMH, KEGG or MetaCyc, so a group may be only a fragment of its pathway.
Identifiers like gva:HMPREF0424_0465 are KEGG genes, often of other species, which seem to stand in for this genome's matching genes.

1. Aspartate Racemase, EC 5.1.1.13
   L-Aspartate <-> D-Aspartate  (cytosol)
   Genes: gva:HMPREF0424_0465

2. ARGSS, EC 6.3.4.5
   Citrulline + ATP + L-Aspartate -> PPi + AMP + 2 H+ + L-Argininosuccinate  (cytosol)
   Genes: gvh:HMPREF9231_0963

3. 2-(Nomega-L-arginino)succinate arginine-lyase (fumarate-forming), EC 4.3.2.1
   L-Argininosuccinate <-> L-Arginine + Fumarate  (cytosol)
   Genes: cbol:CGC65_22565 or gva:HMPREF0424_0675

4. ALT, EC 2.6.1.2
   2-Oxoglutarate + L-Alanine <-> Pyruvate + L-Glutamate  (cytosol)
   Genes: gva:HMPREF0424_0819 or gva:HMPREF0424_1311

5. Glutamate-Ammonia Ligase, EC 6.3.1.2
   ATP + NH3 + L-Glutamate -> ADP + Phosphate + L-Glutamine + H+  (cytosol)
   Genes: gva:HMPREF0424_1140 or gva:HMPREF0424_1112

6. GLUN, EC 3.5.1.2, 3.5.1.38, 6.3.5.4
   H2O + L-Glutamine -> NH3 + L-Glutamate  (cytosol)
   Genes: gva:HMPREF0424_0918 or ome:OLMES_5582 or haxi:HAALTHF_04080n or gva:HMPREF0424_0917

7. GOGAT, EC 1.4.1.13
   NADP + 2 L-Glutamate <-> NADPH + 2-Oxoglutarate + L-Glutamine + H+  (cytosol)
   Genes: dms:E8L03_11935 or mcg:GL4_3123

8. Glutamate Dehydrogenase 2, EC 1.4.1.3, 1.4.1.4
   H2O + NADP + L-Glutamate <-> NADPH + NH3 + 2-Oxoglutarate + H+  (cytosol)
   Genes: dms:E8L03_11935 or mcg:GL4_3123

9. 2-oxoglutarate-glutamate aminotransferase, EC 2.6.1.1
   2-Oxoglutarate + L-Aspartate <-> Oxaloacetate + L-Glutamate  (cytosol)
   Genes: gva:HMPREF0424_1220

10. Glucosamine--Fructose-6-Phosphate Aminotransferase (Isomerizing), EC 2.6.1.16
   L-Glutamine + D-fructose-6-phosphate <-> D-Glucosamine phosphate + L-Glutamate  (cytosol)
   Genes: gva:HMPREF0424_1065

11. AS, EC 6.3.5.4
   H2O + ATP + L-Aspartate + L-Glutamine -> L-Asparagine + PPi + AMP + L-Glutamate + 2 H+  (cytosol)
   Genes: gva:HMPREF0424_0474

Genes: gva:HMPREF0424_0819, gva:HMPREF0424_1311, gva:HMPREF0424_0918, ome:OLMES_5582, haxi:HAALTHF_04080n, gva:HMPREF0424_0917, gva:HMPREF0424_0465, cbol:CGC65_22565, gva:HMPREF0424_0675, gva:HMPREF0424_1140, gva:HMPREF0424_1112, dms:E8L03_11935, mcg:GL4_3123, gva:HMPREF0424_1065, gva:HMPREF0424_0474, gvh:HMPREF9231_0963, gva:HMPREF0424_1220